A KEGG organism pathway
Organism: Microbacterium aurantiacum (Prokaryotes > Bacteria > Actinomycetota > Microbacterium)
Derived from the reference map by orthology, which does not show that the pathway is active here.
Only part of this genome's gene assignments is listed here.

Reaction sequence 1:
1. beta-D-Glucose 6-phosphate => D-Glucono-1,5-lactone 6-phosphate. beta-D-Glucose 6-phosphate + NADP+ <=> D-Glucono-1,5-lactone 6-phosphate + NADPH + H+ (R02736, EC 1.1.1.363, 1.1.1.49). Catalysed by glucose-6-phosphate 1-dehydrogenase: A8L33_09480. Alternatively: beta-D-Glucose 6-phosphate + NAD+ <=> D-Glucono-1,5-lactone 6-phosphate + NADH + H+ (R10907, EC 1.1.1.363). Catalysed by glucose-6-phosphate 1-dehydrogenase: A8L33_09480.
2. D-Glucono-1,5-lactone 6-phosphate => 6-Phospho-D-gluconate. D-Glucono-1,5-lactone 6-phosphate + H2O <=> 6-Phospho-D-gluconate (R02035, EC 3.1.1.31). Catalysed by 6-phosphogluconolactonase: A8L33_09470.
3. 6-Phospho-D-gluconate => D-Ribulose 5-phosphate. 6-Phospho-D-gluconate + NADP+ <=> D-Ribulose 5-phosphate + CO2 + NADPH + H+ (R01528, EC 1.1.1.44). Catalysed by 6-phosphogluconate dehydrogenase: A8L33_12645. Alternatively: 6-Phospho-D-gluconate + NAD+ <=> D-Ribulose 5-phosphate + CO2 + NADH + H+ (R10221, EC 1.1.1.343). Catalysed by 6-phosphogluconate dehydrogenase: A8L33_12645.
4. D-Ribulose 5-phosphate <=> D-Xylulose 5-phosphate (R01529, EC 5.1.3.1). Catalysed by ribulose-phosphate 3-epimerase: A8L33_10170.
5. From the product of step 3: D-Ribulose 5-phosphate <=> D-Ribose 5-phosphate. D-Ribose 5-phosphate <=> D-Ribulose 5-phosphate (R01056, EC 5.3.1.6). Catalysed by ribose 5-phosphate isomerase B: A8L33_11105.
6. D-Ribose 5-phosphate + D-Xylulose 5-phosphate <=> Sedoheptulose 7-phosphate + D-Glyceraldehyde 3-phosphate. Sedoheptulose 7-phosphate + D-Glyceraldehyde 3-phosphate <=> D-Ribose 5-phosphate + D-Xylulose 5-phosphate (R01641, EC 2.2.1.1). Catalysed by transketolase: A8L33_09495.
7. Sedoheptulose 7-phosphate + D-Glyceraldehyde 3-phosphate <=> D-Erythrose 4-phosphate + D-Fructose 6-phosphate (R08575, EC 2.2.1.2). Catalysed by transaldolase: A8L33_09490.
8. D-Erythrose 4-phosphate + D-Xylulose 5-phosphate <=> D-Fructose 6-phosphate + D-Glyceraldehyde 3-phosphate. D-Fructose 6-phosphate + D-Glyceraldehyde 3-phosphate <=> D-Erythrose 4-phosphate + D-Xylulose 5-phosphate (R01067, EC 2.2.1.1). Catalysed by transketolase: A8L33_09495.
9. D-Fructose 6-phosphate <=> alpha-D-Glucose 6-phosphate. alpha-D-Glucose 6-phosphate <=> D-Fructose 6-phosphate (R13199, EC 5.3.1.9). Catalysed by glucose-6-phosphate isomerase: A8L33_00955, A8L33_09485.
10. alpha-D-Glucose 6-phosphate <=> beta-D-Glucose 6-phosphate (R02739, EC 5.3.1.9). Catalysed by glucose-6-phosphate isomerase: A8L33_00955, A8L33_09485.

Reaction sequence 2:
1. Acetyl-CoA + Oxaloacetate <=> Citrate. Citrate + CoA <=> Acetyl-CoA + H2O + Oxaloacetate (R00351, EC 2.3.3.1, 2.3.3.5). Catalysed by citrate synthase: A8L33_12130; 2-methylcitrate synthase: A8L33_02165.
2. Citrate => Isocitrate. Citrate <=> cis-Aconitate + H2O (R01325, EC 4.2.1.3). Catalysed by aconitate hydratase: acnA (A8L33_10395). Then: Isocitrate <=> cis-Aconitate + H2O (R01900, EC 4.2.1.3). Catalysed by aconitate hydratase: acnA. Alternatively: Citrate <=> Isocitrate (R01324, EC 4.2.1.3). Catalysed by aconitate hydratase: acnA.
3. Isocitrate => 2-Oxoglutarate. Isocitrate + NADP+ <=> Oxalosuccinate + NADPH + H+ (R01899, EC 1.1.1.42). Catalysed by isocitrate dehydrogenase: A8L33_06920. Then: Oxalosuccinate <=> 2-Oxoglutarate + CO2 (R00268, EC 1.1.1.42). Catalysed by isocitrate dehydrogenase: A8L33_06920. Alternatively: Isocitrate + NADP+ <=> 2-Oxoglutarate + CO2 + NADPH + H+ (R00267, EC 1.1.1.42). Catalysed by isocitrate dehydrogenase: A8L33_06920.
4. 2-Oxoglutarate + Enzyme N6-(lipoyl)lysine => [Dihydrolipoyllysine-residue succinyltransferase] S-succinyldihydrolipoyllysine. 2-Oxoglutarate + Thiamin diphosphate <=> 3-Carboxy-1-hydroxypropyl-ThPP + CO2 (R00621, EC 1.2.4.2). Catalysed by multifunctional 2-oxoglutarate metabolism enzyme: kgd (A8L33_07710). Then: 3-Carboxy-1-hydroxypropyl-ThPP + Enzyme N6-(lipoyl)lysine <=> [Dihydrolipoyllysine-residue succinyltransferase] S-succinyldihydrolipoyllysine + Thiamin diphosphate (R03316, EC 1.2.4.2). Catalysed by multifunctional 2-oxoglutarate metabolism enzyme: kgd. Alternatively: 2-Oxoglutarate + Enzyme N6-(lipoyl)lysine <=> [Dihydrolipoyllysine-residue succinyltransferase] S-succinyldihydrolipoyllysine + CO2 (R01700, EC 1.2.4.2). Catalysed by multifunctional 2-oxoglutarate metabolism enzyme: kgd.
5. [Dihydrolipoyllysine-residue succinyltransferase] S-succinyldihydrolipoyllysine => Succinyl-CoA + Enzyme N6-(dihydrolipoyl)lysine. Succinyl-CoA + Enzyme N6-(dihydrolipoyl)lysine <=> CoA + [Dihydrolipoyllysine-residue succinyltransferase] S-succinyldihydrolipoyllysine (R02570, EC 2.3.1.61). Catalysed by multifunctional 2-oxoglutarate metabolism enzyme: kgd.
6. Enzyme N6-(dihydrolipoyl)lysine => Enzyme N6-(lipoyl)lysine. Enzyme N6-(dihydrolipoyl)lysine + NAD+ <=> Enzyme N6-(lipoyl)lysine + NADH + H+ (R07618, EC 1.8.1.4). Catalysed by dihydrolipoyl dehydrogenase: A8L33_09035, A8L33_10495.
7. Succinyl-CoA <=> Succinate. ATP + Succinate + CoA <=> ADP + Orthophosphate + Succinyl-CoA (R00405, EC 6.2.1.5). Catalysed by succinyl-CoA synthetase alpha subunit: A8L33_06860; succinyl-CoA synthetase beta subunit: A8L33_06855.
8. Succinate <=> Fumarate. Quinone + Succinate <=> Hydroquinone + Fumarate (R02164, EC 1.3.5.1). Catalysed by succinate dehydrogenase flavoprotein subunit: A8L33_07170; succinate dehydrogenase iron-sulfur subunit: A8L33_07165; succinate dehydrogenase cytochrome b subunit: A8L33_07180; succinate dehydrogenase membrane anchor subunit: A8L33_07175.
9. Fumarate <=> (S)-Malate. (S)-Malate <=> Fumarate + H2O (R01082, EC 4.2.1.2). Catalysed by fumarate hydratase, class II: aspA (A8L33_12405).
10. (S)-Malate => Oxaloacetate. (S)-Malate + NAD+ <=> Oxaloacetate + NADH + H+ (R00342, EC 1.1.1.37). Catalysed by malate dehydrogenase: A8L33_04715. Alternatively: (S)-Malate + Quinone <=> Oxaloacetate + Hydroquinone (R00361, EC 1.1.5.4). Catalysed by malate dehydrogenase (quinone): A8L33_13850.

Reaction sequence 3 (genes listed for only part of it):
1. Oxaloacetate + Propanoyl-CoA <=> 2-Methylcitrate. 2-Methylcitrate + CoA <=> Propanoyl-CoA + Oxaloacetate + H2O (R00931, EC 2.3.3.5). Catalysed by 2-methylcitrate synthase: A8L33_02165.
2. 2-Methylcitrate => 2-Methyl-trans-aconitate. Reaction R11263.
3. 2-Methyl-trans-aconitate => (Z)-But-2-ene-1,2,3-tricarboxylate. Reaction R11264.
  Alternative to steps 2-3: 2-Methylcitrate => (Z)-But-2-ene-1,2,3-tricarboxylate. 2-Methylcitrate <=> (Z)-But-2-ene-1,2,3-tricarboxylate + H2O (R04424, EC 4.2.1.79). Catalysed by 2-methylcitrate dehydratase: A8L33_02175.
4. (Z)-But-2-ene-1,2,3-tricarboxylate <=> (2S,3R)-3-Hydroxybutane-1,2,3-tricarboxylate. (2S,3R)-3-Hydroxybutane-1,2,3-tricarboxylate <=> (Z)-But-2-ene-1,2,3-tricarboxylate + H2O (R04425, EC 4.2.1.99). Catalysed by aconitate hydratase A / 2-methylisocitrate dehydratase: acnA.
5. (2S,3R)-3-Hydroxybutane-1,2,3-tricarboxylate <=> Succinate. (2S,3R)-3-Hydroxybutane-1,2,3-tricarboxylate <=> Pyruvate + Succinate (R00409, EC 4.1.3.30). Catalysed by isocitrate/methylisocitrate lyase: A8L33_00240; methylisocitrate lyase: A8L33_02170.
6. Succinate <=> Fumarate. Reaction R02164 (A8L33_07170, A8L33_07165, A8L33_07180, A8L33_07175), as in step 8 of reaction sequence 2.
7. Fumarate <=> (S)-Malate. Reaction R01082 (aspA), as in step 9 of reaction sequence 2.
8. (S)-Malate => Oxaloacetate. Reaction R00342 (A8L33_04715), as in step 10 of reaction sequence 2. Alternatively: Reaction R00361 (A8L33_13850), as in step 10 of reaction sequence 2.

Reaction sequence 4:
1. Acetyl-CoA + Oxaloacetate <=> Citrate. Reaction R00351 (A8L33_12130, A8L33_02165), as in step 1 of reaction sequence 2.
2. Citrate => cis-Aconitate. Reaction R01325 (acnA), as in step 2 of reaction sequence 2.
3. cis-Aconitate => Isocitrate. Reaction R01900 (acnA), as in step 2 of reaction sequence 2.
4. Isocitrate => Glyoxylate. Isocitrate <=> Succinate + Glyoxylate (R00479, EC 4.1.3.1). Catalysed by isocitrate/methylisocitrate lyase: A8L33_00240.
5. Acetyl-CoA + Glyoxylate <=> (S)-Malate. (S)-Malate + CoA <=> Acetyl-CoA + H2O + Glyoxylate (R00472, EC 2.3.3.9). Catalysed by malate synthase: A8L33_00235.
6. (S)-Malate <=> Oxaloacetate. Reaction R00342 (A8L33_04715), as in step 10 of reaction sequence 2.

Reaction sequence 5:
1. Glycine + Lipoylprotein <=> [Protein]-S8-aminomethyldihydrolipoyllysine + CO2 (R03425, EC 1.4.4.2). Catalysed by glycine cleavage system P protein (glycine dehydrogenase): A8L33_12210.
2. [Protein]-S8-aminomethyldihydrolipoyllysine + Tetrahydrofolate <=> Dihydrolipoylprotein + 5,10-Methylenetetrahydrofolate + Ammonia (R04125, EC 2.1.2.10). Catalysed by glycine cleavage system T protein (aminomethyltransferase): A8L33_12220.
3. Dihydrolipoylprotein => Lipoylprotein. Dihydrolipoylprotein + NAD+ <=> Lipoylprotein + NADH + H+ (R03815, EC 1.8.1.4). Catalysed by dihydrolipoyl dehydrogenase: A8L33_09035, A8L33_10495.
4. From the substrate of step 2: Glycine + Tetrahydrofolate => Ammonia + 5,10-Methylenetetrahydrofolate. Glycine + Tetrahydrofolate + NAD+ <=> 5,10-Methylenetetrahydrofolate + Ammonia + CO2 + NADH + H+ (R01221, EC 1.4.1.27). Catalysed by glycine cleavage system P protein (glycine dehydrogenase): A8L33_12210; dihydrolipoyl dehydrogenase: A8L33_09035, A8L33_10495; glycine cleavage system T protein (aminomethyltransferase): A8L33_12220; glycine cleavage system H protein: A8L33_12215.

Reaction sequence 6:
1. 3-Phospho-D-glycerate => 3-Phosphonooxypyruvate. 3-Phospho-D-glycerate + NAD+ <=> 3-Phosphonooxypyruvate + NADH + H+ (R01513, EC 1.1.1.95). Catalysed by D-3-phosphoglycerate dehydrogenase / 2-oxoglutarate reductase: A8L33_11610.
2. 3-Phosphonooxypyruvate => O-Phospho-L-serine. O-Phospho-L-serine + 2-Oxoglutarate <=> 3-Phosphonooxypyruvate + L-Glutamate (R04173, EC 2.6.1.52). Catalysed by phosphoserine aminotransferase: A8L33_13440.
3. O-Phospho-L-serine => L-Serine. O-Phospho-L-serine + H2O <=> L-Serine + Orthophosphate (R00582, EC 3.1.3.3). Catalysed by phosphoserine phosphatase: A8L33_09610.

Reaction sequence 7:
1. L-Serine => O-Acetyl-L-serine. L-Serine + Acetyl-CoA <=> O-Acetyl-L-serine + CoA (R00586, EC 2.3.1.30). Catalysed by serine O-acetyltransferase: A8L33_08025.
2. O-Acetyl-L-serine + Hydrogen sulfide => L-Cysteine. O-Acetyl-L-serine + Hydrogen sulfide <=> L-Cysteine + Acetate (R00897, EC 2.5.1.47). Catalysed by cysteine synthase: A8L33_08030, A8L33_08035.

Reaction sequence 8:
1. Acetyl-CoA <=> Acetyl phosphate. Acetyl-CoA + Orthophosphate <=> CoA + Acetyl phosphate (R00230, EC 2.3.1.8). Catalysed by phosphate acetyltransferase: A8L33_13895.
2. Acetyl phosphate <=> Acetate. ATP + Acetate <=> ADP + Acetyl phosphate (R00315, EC 2.7.2.1). Catalysed by acetate kinase: A8L33_13890.

Reaction sequence 9 (genes listed for only part of it):
1. alpha-D-Glucose => alpha-D-Glucose 6-phosphate. ATP + alpha-D-Glucose <=> ADP + alpha-D-Glucose 6-phosphate (R01786, EC 2.7.1.2). Catalysed by glucokinase: A8L33_02155; glucokinase: A8L33_09085. Alternatively: Polyphosphate + alpha-D-Glucose <=> Polyphosphate + alpha-D-Glucose 6-phosphate (R02189, EC 2.7.1.63). Catalysed by polyphosphate glucokinase: A8L33_10590.
2. alpha-D-Glucose 6-phosphate <=> D-Fructose 6-phosphate. Reaction R13199 (A8L33_00955, A8L33_09485), as in step 9 of reaction sequence 1.
3. D-Fructose 6-phosphate => D-Fructose 1,6-bisphosphate. ATP + D-Fructose 6-phosphate <=> ADP + D-Fructose 1,6-bisphosphate (R00756, EC 2.7.1.11). Catalysed by ATP-dependent phosphofructokinase / diphosphate-dependent phosphofructokinase: A8L33_08300.
4. D-Fructose 1,6-bisphosphate <=> Glycerone phosphate + D-Glyceraldehyde 3-phosphate (R01068, EC 4.1.2.13). Catalysed by fructose-bisphosphate aldolase, class II: A8L33_12360.
5. Glycerone phosphate <=> D-Glyceraldehyde 3-phosphate. Reaction R01015.
6. D-Glyceraldehyde 3-phosphate <=> 3-Phospho-D-glyceroyl phosphate. D-Glyceraldehyde 3-phosphate + Orthophosphate + NAD+ <=> 3-Phospho-D-glyceroyl phosphate + NADH + H+ (R01061, EC 1.2.1.12). Catalysed by glyceraldehyde 3-phosphate dehydrogenase (phosphorylating): A8L33_09455.
7. 3-Phospho-D-glyceroyl phosphate <=> 3-Phospho-D-glycerate. ATP + 3-Phospho-D-glycerate <=> ADP + 3-Phospho-D-glyceroyl phosphate (R01512, EC 2.7.2.3). Catalysed by phosphoglycerate kinase: pgk (A8L33_09460).
8. 3-Phospho-D-glycerate <=> 2-Phospho-D-glycerate. 2-Phospho-D-glycerate <=> 3-Phospho-D-glycerate (R01518, EC 5.4.2.11). Catalysed by 2,3-bisphosphoglycerate-dependent phosphoglycerate mutase: A8L33_13620; 2,3-bisphosphoglycerate-dependent phosphoglycerate mutase: A8L33_09705.
9. 2-Phospho-D-glycerate <=> Phosphoenolpyruvate. 2-Phospho-D-glycerate <=> Phosphoenolpyruvate + H2O (R00658, EC 4.2.1.11). Catalysed by enolase 1/2/3: A8L33_12550.
10. Phosphoenolpyruvate => Pyruvate. ATP + Pyruvate <=> ADP + Phosphoenolpyruvate (R00200, EC 2.7.1.40). Catalysed by pyruvate kinase: A8L33_10235.

Reaction sequence 10 (genes listed for only part of it):
1. CO2 + D-Ribulose 1,5-bisphosphate => 3-Phospho-D-glycerate. Reaction R00024.
2. 3-Phospho-D-glycerate <=> 3-Phospho-D-glyceroyl phosphate. Reaction R01512 (pgk), as in step 7 of reaction sequence 9.
3. 3-Phospho-D-glyceroyl phosphate <=> D-Glyceraldehyde 3-phosphate. Reaction R01061 (A8L33_09455), as in step 6 of reaction sequence 9.
4. D-Glyceraldehyde 3-phosphate <=> Glycerone phosphate. Reaction R01015.
5. D-Glyceraldehyde 3-phosphate + Glycerone phosphate <=> D-Fructose 1,6-bisphosphate. Reaction R01068 (A8L33_12360), as in step 4 of reaction sequence 9.
6. D-Fructose 1,6-bisphosphate => D-Fructose 6-phosphate. D-Fructose 1,6-bisphosphate + H2O <=> D-Fructose 6-phosphate + Orthophosphate (R00762, EC 3.1.3.11). Catalysed by fructose-1,6-bisphosphatase II: A8L33_12355.
7. D-Fructose 6-phosphate + D-Glyceraldehyde 3-phosphate <=> D-Erythrose 4-phosphate + D-Xylulose 5-phosphate. Reaction R01067 (A8L33_09495), as in step 8 of reaction sequence 1.
8. D-Erythrose 4-phosphate + Glycerone phosphate => Sedoheptulose 1,7-bisphosphate. Sedoheptulose 1,7-bisphosphate <=> Glycerone phosphate + D-Erythrose 4-phosphate (R01829, EC 4.1.2.13). Catalysed by fructose-bisphosphate aldolase, class II: A8L33_12360.
9. From the product of step 7: D-Erythrose 4-phosphate + D-Fructose 6-phosphate <=> Sedoheptulose 7-phosphate + D-Glyceraldehyde 3-phosphate. Reaction R08575 (A8L33_09490), as in step 7 of reaction sequence 1.
10. From the product of step 8: Sedoheptulose 1,7-bisphosphate => Sedoheptulose 7-phosphate. Reaction R01845.
11. Sedoheptulose 7-phosphate + D-Glyceraldehyde 3-phosphate <=> D-Ribose 5-phosphate + D-Xylulose 5-phosphate. Reaction R01641 (A8L33_09495), as in step 6 of reaction sequence 1.
12. D-Ribose 5-phosphate <=> D-Ribulose 5-phosphate. Reaction R01056 (A8L33_11105), as in step 5 of reaction sequence 1.
13. From the product of step 11: D-Xylulose 5-phosphate <=> D-Ribulose 5-phosphate. Reaction R01529 (A8L33_10170), as in step 4 of reaction sequence 1.
14. D-Ribulose 5-phosphate => D-Ribulose 1,5-bisphosphate. Reaction R01523.

Further reactions:
  Acetyl-CoA => Malonyl-CoA. ATP + Acetyl-CoA + HCO3- <=> ADP + Orthophosphate + Malonyl-CoA (R00742, EC 6.4.1.2). Catalysed by acetyl-CoA/propionyl-CoA/long-chain acyl-CoA carboxylase, biotin carboxylase, biotin carboxyl carrier protein: A8L33_07300.
  Propanoyl-CoA => (S)-Methylmalonyl-CoA. ATP + Propanoyl-CoA + HCO3- <=> ADP + Orthophosphate + (S)-Methylmalonyl-CoA (R01859, EC 6.4.1.3). Catalysed by acetyl-CoA/propionyl-CoA/long-chain acyl-CoA carboxylase, biotin carboxylase, biotin carboxyl carrier protein: A8L33_07300; propionyl-CoA/long-chain acyl-CoA carboxylase carboxyl transferase subunit: A8L33_07335.
  Acetoacetyl-CoA <=> Acetyl-CoA. 2 Acetyl-CoA <=> CoA + Acetoacetyl-CoA (R00238, EC 2.3.1.9). Catalysed by acetyl-CoA C-acetyltransferase: A8L33_11660.
  Phosphoenolpyruvate => Oxaloacetate. Orthophosphate + Oxaloacetate <=> H2O + Phosphoenolpyruvate + CO2 (R00345, EC 4.1.1.31). Catalysed by phosphoenolpyruvate carboxylase: A8L33_12580.
  Pyruvate => Oxaloacetate. ATP + Pyruvate + HCO3- <=> ADP + Orthophosphate + Oxaloacetate (R00344, EC 6.4.1.1). Catalysed by pyruvate carboxylase: A8L33_09065.
  Hydrogen peroxide => Oxygen. 2 Hydrogen peroxide <=> Oxygen + 2 H2O (R00009, EC 1.11.1.6). Catalysed by catalase: A8L33_12295.
  Glycine => L-Serine. 5,10-Methylenetetrahydrofolate + Glycine + H2O <=> Tetrahydrofolate + L-Serine (R00945, EC 2.1.2.1). Catalysed by glycine hydroxymethyltransferase: A8L33_06950.
  5,10-Methylenetetrahydromethanopterin => 5-Methyl-5,6,7,8-tetrahydromethanopterin. 5,10-Methylenetetrahydromethanopterin + Reduced coenzyme F420 <=> 5-Methyl-5,6,7,8-tetrahydromethanopterin + Coenzyme F420 (R04464, EC 1.5.98.2). Catalysed by 5,10-methylenetetrahydromethanopterin reductase: A8L33_00440.
  Acetate => Acetyl-CoA. ATP + Acetate + CoA <=> AMP + Diphosphate + Acetyl-CoA (R00235, EC 6.2.1.1). Catalysed by acetyl-CoA synthetase: A8L33_10125, A8L33_13785.
  10-Formyltetrahydrofolate => 5,10-Methenyltetrahydrofolate. 5,10-Methenyltetrahydrofolate + H2O <=> 10-Formyltetrahydrofolate + H+ (R01655, EC 3.5.4.9). Catalysed by methylenetetrahydrofolate dehydrogenase (NADP+) / methenyltetrahydrofolate cyclohydrolase: A8L33_06955.
  5,10-Methenyltetrahydrofolate => 5,10-Methylenetetrahydrofolate. 5,10-Methylenetetrahydrofolate + NADP+ <=> 5,10-Methenyltetrahydrofolate + NADPH (R01220, EC 1.5.1.5). Catalysed by methylenetetrahydrofolate dehydrogenase (NADP+) / methenyltetrahydrofolate cyclohydrolase: A8L33_06955.
  Propanoyl-CoA => Propenoyl-CoA. Propanoyl-CoA + Oxygen <=> Propenoyl-CoA + Hydrogen peroxide (R12356, EC 1.3.3.6). Catalysed by acyl-CoA oxidase: A8L33_04675.
  3-Oxopropanoate => Acetyl-CoA. 3-Oxopropanoate + CoA + NAD+ <=> Acetyl-CoA + CO2 + NADH + H+ (R00705, EC 1.2.1.18, 1.2.1.27). Catalysed by malonate-semialdehyde dehydrogenase (acetylating) / methylmalonate-semialdehyde dehydrogenase: A8L33_05425.
  3-Oxopropanoate => Acetyl-CoA. 3-Oxopropanoate + CoA + NADP+ <=> Acetyl-CoA + CO2 + NADPH + H+ (R00706, EC 1.2.1.18). Catalysed by malonate-semialdehyde dehydrogenase (acetylating) / methylmalonate-semialdehyde dehydrogenase: A8L33_05425.
  2-Dehydro-3-deoxy-6-phospho-D-gluconate <=> D-Glyceraldehyde 3-phosphate + Pyruvate (R05605, EC 4.1.2.14). Catalysed by 2-dehydro-3-deoxyphosphogluconate aldolase / (4S)-4-hydroxy-2-oxoglutarate aldolase: A8L33_12640.
  D-Ribose 5-phosphate <=> 5-Phospho-alpha-D-ribose 1-diphosphate. ATP + D-Ribose 5-phosphate <=> AMP + 5-Phospho-alpha-D-ribose 1-diphosphate (R01049, EC 2.7.6.1). Catalysed by ribose-phosphate pyrophosphokinase: A8L33_12685.
  Pyruvate => Acetyl-CoA. Pyruvate + CoA + NAD+ <=> Acetyl-CoA + CO2 + NADH + H+ (R00209, EC 1.2.1.104). Catalysed by pyruvate dehydrogenase E1 component: A8L33_10645; dihydrolipoyl dehydrogenase: A8L33_09035, A8L33_10495; pyruvate dehydrogenase E2 component (dihydrolipoyllysine-residue acetyltransferase): A8L33_10500.
  Butanoyl-CoA => Crotonoyl-CoA. Butanoyl-CoA + FAD <=> FADH2 + Crotonoyl-CoA (R01175, EC 1.3.3.6). Catalysed by acyl-CoA oxidase: A8L33_04675.
  2-Oxoglutarate => Succinyl-CoA. 2-Oxoglutarate + CoA + NAD+ <=> Succinyl-CoA + CO2 + NADH + H+ (R08549, EC 1.2.1.105). Catalysed by dihydrolipoyl dehydrogenase: A8L33_09035, A8L33_10495; multifunctional 2-oxoglutarate metabolism enzyme: kgd.
  alpha-D-Glucose 6-phosphate <=> beta-D-Fructose 6-phosphate (R02740, EC 5.3.1.9). Catalysed by glucose-6-phosphate isomerase: A8L33_00955, A8L33_09485.
  L-Serine => Ammonia + Pyruvate. L-Serine <=> Pyruvate + Ammonia (R00220, EC 4.3.1.17, 4.3.1.19). Catalysed by L-serine dehydratase: A8L33_01195; threonine dehydratase: A8L33_12495.
  D-Gluconic acid => 6-Phospho-D-gluconate. ATP + D-Gluconic acid <=> ADP + 6-Phospho-D-gluconate (R01737, EC 2.7.1.12). Catalysed by gluconokinase: A8L33_12635.

Name of this pathway: Carbon metabolism - Microbacterium aurantiacum
KEGG pathway mcw01200
Class: Pathway map

Carbon metabolism is the most basic aspect of life. This map presents an overall view of central carbon metabolism, where the number of carbons is shown for each compound denoted by a circle, excluding a cofactor (CoA, CoM, THF, or THMPT) that is replaced by an asterisk. The map contains carbon utilization pathways of glycolysis (map00010), pentose phosphate pathway (map00030), and citrate cycle (map00020), and six known carbon fixation pathways (map00710 and map00720) as well as some pathways of methane metabolism (map00680). The six carbon fixation pathways are: (1) reductive pentose phosphate cycle (Calvin cycle) in plants and cyanobacteria that perform oxygenic photosynthesis, (2) reductive citrate cycle in photosynthetic green sulfur bacteria and some chemolithoautotrophs, (3) 3-hydroxypropionate bi-cycle in photosynthetic green nonsulfur bacteria, two variants of 4-hydroxybutyrate pathways in Crenarchaeota called (4) hydroxypropionate-hydroxybutyrate cycle and (5) dicarboxylate-hydroxybutyrate cycle, and (6) reductive acetyl-CoA pathway in methanogenic bacteria.

Modules complete in this genome:
  Serine biosynthesis, glycerate-3P => serine (M00020)
  Cysteine biosynthesis, serine => cysteine (M00021)
  Citrate cycle, first carbon oxidation, oxaloacetate => 2-oxoglutarate (M00010)
  Citrate cycle, second carbon oxidation, 2-oxoglutarate => oxaloacetate (M00011)
  Glyoxylate cycle (M00012)
  Pentose phosphate pathway (Pentose phosphate cycle) (M00004)
  PRPP biosynthesis, ribose-5P => PRPP (M00005)
  Pentose phosphate pathway, oxidative phase, glucose-6P => ribulose-5P (M00006)
  Pentose phosphate pathway, non-oxidative phase, fructose-6P => ribose-5P (M00007)
  Citrate cycle (TCA cycle, Krebs cycle) (M00009)
  Glycine cleavage system (M00621)
  Phosphate acetyltransferase-acetate kinase pathway, acetyl-CoA => acetate (M00579)
  CAM (Crassulacean acid metabolism), dark (M00168)
  Pyruvate oxidation, pyruvate => acetyl-CoA (M00307)
  Methylcitrate cycle (M00982)
